A KEGG organism pathway
Organism: Mesorhizobium sp. ANAO-SY3R2 (Prokaryotes > Bacteria > Alphaproteobacteria > Mesorhizobium)
Derived from the reference map by orthology, which does not show that the pathway is active here.

## Reaction sequence 1
1. Uracil <=> 5,6-Dihydrouracil. 5,6-Dihydrouracil + NAD+ <=> Uracil + NADH + H+ (R00977, EC 1.3.1.1). Catalysed by dihydropyrimidine dehydrogenase (NAD+) subunit PreT: ABSY17_09935; dihydropyrimidine dehydrogenase (NAD+) subunit PreA: preA (ABSY17_09940).
2. 5,6-Dihydrouracil <=> 3-Ureidopropionate. 5,6-Dihydrouracil + H2O <=> 3-Ureidopropionate (R02269, EC 3.5.2.2). Catalysed by dihydropyrimidinase: hydA (ABSY17_09975).
3. 3-Ureidopropionate <=> beta-Alanine. 3-Ureidopropionate + H2O <=> beta-Alanine + CO2 + Ammonia (R00905, EC 3.5.1.6). Catalysed by beta-ureidopropionase / N-carbamoyl-L-amino-acid hydrolase: ABSY17_03430, ABSY17_09970.
4. New starting compound: Thymine => (R)-5,6-Dihydrothymine. (R)-5,6-Dihydrothymine + NAD+ <=> Thymine + NADH + H+ (R11026, EC 1.3.1.1). Catalysed by dihydropyrimidine dehydrogenase (NAD+) subunit PreT: ABSY17_09935; dihydropyrimidine dehydrogenase (NAD+) subunit PreA: preA.
5. (R)-5,6-Dihydrothymine => (R)-3-Ureidoisobutyrate. (R)-5,6-Dihydrothymine + H2O <=> (R)-3-Ureidoisobutyrate (R03055, EC 3.5.2.2). Catalysed by dihydropyrimidinase: hydA.
6. (R)-3-Ureidoisobutyrate => (R)-3-Amino-2-methylpropanoate. (R)-3-Ureidoisobutyrate + H2O <=> (R)-3-Amino-2-methylpropanoate + CO2 + Ammonia (R04666, EC 3.5.1.6). Catalysed by beta-ureidopropionase / N-carbamoyl-L-amino-acid hydrolase: ABSY17_03430, ABSY17_09970.

## Further reactions
- Propenoyl-CoA <=> 3-Hydroxypropionyl-CoA. 3-Hydroxypropionyl-CoA <=> Propenoyl-CoA + H2O (R03045, EC 4.2.1.17). Catalysed by enoyl-CoA hydratase: ABSY17_21100; 3-hydroxyacyl-CoA dehydrogenase / enoyl-CoA hydratase / 3-hydroxybutyryl-CoA epimerase: ABSY17_20155.
- 3-Oxopropanoate => Acetyl-CoA. 3-Oxopropanoate + CoA + NAD+ <=> Acetyl-CoA + CO2 + NADH + H+ (R00705, EC 1.2.1.18, 1.2.1.27). Catalysed by malonate-semialdehyde dehydrogenase (acetylating) / methylmalonate-semialdehyde dehydrogenase: ABSY17_04715.
- 3-Oxopropanoate => Acetyl-CoA. 3-Oxopropanoate + CoA + NADP+ <=> Acetyl-CoA + CO2 + NADPH + H+ (R00706, EC 1.2.1.18). Catalysed by malonate-semialdehyde dehydrogenase (acetylating) / methylmalonate-semialdehyde dehydrogenase: ABSY17_04715.
- 3-Oxopropanoate <=> beta-Alanine. L-Alanine + 3-Oxopropanoate <=> Pyruvate + beta-Alanine (R00907, EC 2.6.1.18). Catalysed by beta-alanine--pyruvate transaminase: ABSY17_09965.
- beta-Alanine <=> 3-Oxopropanoate. beta-Alanine + 2-Oxoglutarate <=> 3-Oxopropanoate + L-Glutamate (R00908, EC 2.6.1.19). Catalysed by 4-aminobutyrate aminotransferase: ABSY17_22820.
- beta-Alanine => Pantothenate. ATP + (R)-Pantoate + beta-Alanine <=> AMP + Diphosphate + Pantothenate (R02473, EC 6.3.2.1). Catalysed by pantoate--beta-alanine ligase: panC (ABSY17_15420).
- Malonyl-CoA => Acetyl-CoA. Malonyl-CoA <=> Acetyl-CoA + CO2 (R00233, EC 4.1.1.9). Catalysed by malonyl-CoA decarboxylase: ABSY17_02750.
- 3-Aminopropanal => beta-Alanine. 3-Aminopropanal + NAD+ + H2O <=> beta-Alanine + NADH + H+ (R00904, EC 1.2.1.3). Catalysed by aldehyde dehydrogenase (NAD+): ABSY17_02055, ABSY17_03095, ABSY17_07050, ABSY17_07155, ABSY17_20525, ABSY17_22690.
- Spermidine => 1,3-Diaminopropane + 4-Aminobutyraldehyde. Spermidine + Oxygen + H2O <=> 1,3-Diaminopropane + 4-Aminobutyraldehyde + Hydrogen peroxide (R01914, EC 1.5.99.6). Catalysed by spermidine dehydrogenase: ABSY17_04455.
- 4-Aminobutyraldehyde => 4-Aminobutanoate. 4-Aminobutyraldehyde + NAD+ + H2O <=> 4-Aminobutanoate + NADH + H+ (R02549, EC 1.2.1.19, 1.2.1.3). Catalysed by aldehyde dehydrogenase (NAD+): ABSY17_02055, ABSY17_03095, ABSY17_07050, ABSY17_07155, ABSY17_20525, ABSY17_22690; aminobutyraldehyde dehydrogenase: ABSY17_07625.

This pathway is beta-Alanine metabolism - Mesorhizobium sp. ANAO-SY3R2.
KEGG pathway mess00410
Class: Metabolism > Metabolism of other amino acids

## Modules complete in this genome
- Pyrimidine degradation, uracil => beta-alanine, thymine => 3-aminoisobutanoate (M00046)
